Nitrogen metabolism in an organism or community that the file does not name
Subsystem of 1114 (emmaatlls/git_repository_emma), a genome-scale metabolic model of an organism or community that the file does not name. It holds 15 reactions and 11 genes.
The model file names no subsystems; reactions are grouped by the subsystem or pathway that their identifiers have in BiGG, VMH, KEGG or MetaCyc, so a group may be only a fragment of its pathway.

- Dopamine + H2O + O2 → 3,4-Dihydroxyphenylacetaldehyde + Hydrogen peroxide + Ammonium in the periplasm. 4-(2-Aminoethyl)-1,2-benzenediol:oxygen oxidoreductase(deaminating)(flavin-containing) (EC 1.4.3.21, 1.4.3.4, 1.4.9.2, 1.4.99.4), encoded by OCMEHE_00731.
- Agmatine + H2O → N-Carbamoylputrescine + Ammonium in the cytosol. Agmatine deaminase (EC 3.5.3.12), no gene assigned.
- N-Carbamoylputrescine + 2 H2O + H+ → Bicarbonate + Ammonium + Putrescine in the cytosol. N-carbamoylputrescine amidohydrolase, encoded by OCMEHE_01971.
- ATP + Bicarbonate + Urea ⇌ ADP + Allophanate + H+ + Phosphate in the cytosol. Urea carboxylase (EC 6.3.4.6), encoded by OCMEHE_02974.
- Allophanate + H2O + 3 H+ → 2 CO2 + 2 Ammonium in the cytosol. Allophanate hydrolase (EC 3.5.1.54), encoded by OCMEHE_02974.
- Allantoin + H2O → Allantoate + H+ in the cytosol. Allantoinase (EC 3.5.2.5), encoded by OCMEHE_01857.
- CO2 + 5,10-Methylenetetrahydrofolate + NADH + Ammonium → Glycine + NAD+ + 5,6,7,8-Tetrahydrofolate in the cytosol. Glycine cleavage system, cytosol (EC 1.4.4.2, 1.8.1.4, 2.1.2.10), encoded by OCMEHE_00216.
- CO2 + H2O ⇌ Carbonic acid in the cytosol. Carboxylic acid dissociation, encoded by OCMEHE_00244.
- H+ + NADH + Nitrate → H2O + NAD+ + Nitrite in the cytosol. Nitrate reductase (NADH) (EC 1.7.1.1, 1.7.1.2), encoded by OCMEHE_01823.
- 5 H+ + 3 NADPH + Nitrite → 2 H2O + 3 NADP+ + Ammonium in the cytosol. Nitrite Reductase (NADPH) (EC 1.7.1.4), encoded by OCMEHE_02003.
- 4 H+ + 3 NADH + Nitrite → H2O + 3 NAD+ + Ammonium hydroxide in the cytosol. Nitrite reductase (NADH), encoded by OCMEHE_02003 or (OCMEHE_02009 and OCMEHE_02010).
- 4 H+ + 3 NADPH + Nitrite → H2O + 3 NADP+ + Ammonium hydroxide in the cytosol. Nitrite reductase (NADPH) (EC 1.7.1.4), encoded by OCMEHE_02003 or (OCMEHE_02009 and OCMEHE_02010).
- 2 H+ [periplasm] + Nitrite [periplasm] + 3 Ubiquinol-8 [cytosol] → 2 H2O [periplasm] + Ammonium [periplasm] + 3 Ubiquinone-8 [cytosol]. Nitrite Reductase (Ubiquinole-8, periplasm), no gene assigned.
- H2O + O2 + Phenethylamine → Hydrogen peroxide + Ammonium + Phenylacetaldehyde in the periplasm. Phenethylamine oxidase (EC 1.4.3.21, 1.4.3.22, 1.4.3.4, 1.4.3.6), encoded by OCMEHE_00731.
- H2O + 2 H+ + (-)-Ureidoglycolate → CO2 + Glyoxylate + 2 Ammonium in the cytosol. Ureidoglycolate hydrolase (EC 3.5.1.116, 3.5.3.19), encoded by OCMEHE_01840.

Genes: OCMEHE_00731, OCMEHE_01857, OCMEHE_02974, OCMEHE_01971, OCMEHE_00216, OCMEHE_00244, OCMEHE_01823, OCMEHE_02003, OCMEHE_02009, OCMEHE_02010, OCMEHE_01840